A KEGG organism pathway
Organism: Pseudoalteromonas nigrifaciens (Prokaryotes > Bacteria > other Gammaproteobacteria > Pseudoalteromonas)
Derived from the reference map by orthology, which does not show that the pathway is active here.

Reaction sequence 1
1) Pyruvate => (S)-2-Acetolactate. (S)-2-Acetolactate + CO2 <=> 2 Pyruvate (R00226, EC 2.2.1.6). Catalysed by acetolactate synthase I/II/III large subunit: ilvB (PNIG_a3533), ilvB (PNIG_b0628); acetolactate synthase I/III small subunit: ilvH (PNIG_b0627); acetolactate synthase II small subunit: ilvM (PNIG_a3531).
2) (S)-2-Acetolactate <=> 3-Hydroxy-3-methyl-2-oxobutanoic acid (R05071, EC 1.1.1.86). Catalysed by ketol-acid reductoisomerase: ilvC (PNIG_a1023).
3) 3-Hydroxy-3-methyl-2-oxobutanoic acid => (R)-2,3-Dihydroxy-3-methylbutanoate. (R)-2,3-Dihydroxy-3-methylbutanoate + NADP+ <=> 3-Hydroxy-3-methyl-2-oxobutanoic acid + NADPH + H+ (R04440, EC 1.1.1.86). Catalysed by ketol-acid reductoisomerase: ilvC.
* Alternative to steps 2-3: (S)-2-Acetolactate => (R)-2,3-Dihydroxy-3-methylbutanoate. (R)-2,3-Dihydroxy-3-methylbutanoate + NADP+ <=> (S)-2-Acetolactate + NADPH + H+ (R04439, EC 1.1.1.86). Catalysed by ketol-acid reductoisomerase: ilvC.
4) (R)-2,3-Dihydroxy-3-methylbutanoate => 3-Methyl-2-oxobutanoic acid. (R)-2,3-Dihydroxy-3-methylbutanoate <=> 3-Methyl-2-oxobutanoic acid + H2O (R04441, EC 4.2.1.9). Catalysed by dihydroxy-acid dehydratase: ilvD (PNIG_a3530), ilvD (PNIG_b0190).
5) 3-Methyl-2-oxobutanoic acid <=> L-Valine. L-Valine + 2-Oxoglutarate <=> 3-Methyl-2-oxobutanoic acid + L-Glutamate (R01214, EC 2.6.1.42). Catalysed by branched-chain amino acid aminotransferase: ilvE (PNIG_a1691).
6) New starting compound: 2-Oxobutanoate => (S)-2-Aceto-2-hydroxybutanoate. Pyruvate + 2-Oxobutanoate <=> (S)-2-Aceto-2-hydroxybutanoate + CO2 (R08648, EC 2.2.1.6). Catalysed by acetolactate synthase I/II/III large subunit: ilvB; acetolactate synthase I/III small subunit: ilvH; acetolactate synthase II small subunit: ilvM.
7) (S)-2-Aceto-2-hydroxybutanoate <=> (R)-3-Hydroxy-3-methyl-2-oxopentanoate (R05069, EC 1.1.1.86). Catalysed by ketol-acid reductoisomerase: ilvC.
8) (R)-3-Hydroxy-3-methyl-2-oxopentanoate => (R)-2,3-Dihydroxy-3-methylpentanoate. (R)-2,3-Dihydroxy-3-methylpentanoate + NADP+ <=> (R)-3-Hydroxy-3-methyl-2-oxopentanoate + NADPH + H+ (R05068, EC 1.1.1.86). Catalysed by ketol-acid reductoisomerase: ilvC.
9) (R)-2,3-Dihydroxy-3-methylpentanoate => (S)-3-Methyl-2-oxopentanoic acid. (R)-2,3-Dihydroxy-3-methylpentanoate <=> (S)-3-Methyl-2-oxopentanoic acid + H2O (R05070, EC 4.2.1.9). Catalysed by dihydroxy-acid dehydratase: ilvD.
10) (S)-3-Methyl-2-oxopentanoic acid <=> L-Isoleucine. L-Isoleucine + 2-Oxoglutarate <=> (S)-3-Methyl-2-oxopentanoic acid + L-Glutamate (R02199, EC 2.6.1.42). Catalysed by branched-chain amino acid aminotransferase: ilvE.

Reaction sequence 2
1) Oxaloacetate + Acetyl-CoA => Citrate. Citrate + CoA <=> Acetyl-CoA + H2O + Oxaloacetate (R00351, EC 2.3.3.1, 2.3.3.5). Catalysed by citrate synthase: gltA (PNIG_a2161); 2-methylcitrate synthase: prpC (PNIG_a2387).
2) Citrate => Isocitrate. Citrate <=> cis-Aconitate + H2O (R01325, EC 4.2.1.3). Catalysed by aconitate hydratase: acnA (PNIG_a0176); aconitate hydratase 2 / 2-methylisocitrate dehydratase: acnB (PNIG_a0206). Then: Isocitrate <=> cis-Aconitate + H2O (R01900, EC 4.2.1.3). Catalysed by aconitate hydratase: acnA; aconitate hydratase 2 / 2-methylisocitrate dehydratase: acnB. Alternatively: Citrate <=> Isocitrate (R01324, EC 4.2.1.3). Catalysed by aconitate hydratase: acnA; aconitate hydratase 2 / 2-methylisocitrate dehydratase: acnB.
3) Isocitrate => 2-Oxoglutarate. Isocitrate + NADP+ <=> Oxalosuccinate + NADPH + H+ (R01899, EC 1.1.1.42). Catalysed by isocitrate dehydrogenase: icd (PNIG_a1737), icd (PNIG_a2252). Then: Oxalosuccinate <=> 2-Oxoglutarate + CO2 (R00268, EC 1.1.1.42). Catalysed by isocitrate dehydrogenase: icd. Alternatively: Isocitrate + NADP+ <=> 2-Oxoglutarate + CO2 + NADPH + H+ (R00267, EC 1.1.1.42). Catalysed by isocitrate dehydrogenase: icd. Alternatively: Isocitrate + NAD+ <=> 2-Oxoglutarate + CO2 + NADH + H+ (R00709, EC 1.1.1.41). Catalysed by isocitrate dehydrogenase (NAD+): PNIG_b0630.

Reaction sequence 3
1) L-Glutamate => N-Acetyl-L-glutamate. Acetyl-CoA + L-Glutamate <=> CoA + N-Acetyl-L-glutamate (R00259, EC 2.3.1.1). Catalysed by argininosuccinate lyase / amino-acid N-acetyltransferase: argHA (PNIG_a2964).
2) N-Acetyl-L-glutamate => N-Acetyl-L-glutamate 5-phosphate. ATP + N-Acetyl-L-glutamate <=> ADP + N-Acetyl-L-glutamate 5-phosphate (R02649, EC 2.7.2.8). Catalysed by acetylglutamate kinase: argB (PNIG_a2967).
3) N-Acetyl-L-glutamate 5-phosphate => N-Acetyl-L-glutamate 5-semialdehyde. N-Acetyl-L-glutamate 5-semialdehyde + Orthophosphate + NADP+ <=> N-Acetyl-L-glutamate 5-phosphate + NADPH + H+ (R03443, EC 1.2.1.38). Catalysed by N-acetyl-gamma-glutamyl-phosphate reductase: argC (PNIG_a2968).
4) N-Acetyl-L-glutamate 5-semialdehyde => N-Acetylornithine. N-Acetylornithine + 2-Oxoglutarate <=> N-Acetyl-L-glutamate 5-semialdehyde + L-Glutamate (R02283, EC 2.6.1.11). Catalysed by acetylornithine/N-succinyldiaminopimelate aminotransferase: argD (PNIG_a0218), argD (PNIG_b0584).
5) N-Acetylornithine => L-Ornithine. N-Acetylornithine + H2O <=> Acetate + L-Ornithine (R00669, EC 3.5.1.16). Catalysed by acetylornithine deacetylase: argE (PNIG_a2969).

Reaction sequence 4
1) 3-Methyl-2-oxobutanoic acid + Acetyl-CoA => alpha-Isopropylmalate. alpha-Isopropylmalate + CoA <=> Acetyl-CoA + 3-Methyl-2-oxobutanoic acid + H2O (R01213, EC 2.3.3.13). Catalysed by 2-isopropylmalate synthase: leuA (PNIG_a3673).
2) alpha-Isopropylmalate => (2R,3S)-3-Isopropylmalate. alpha-Isopropylmalate <=> 2-Isopropylmaleate + H2O (R03968, EC 4.2.1.33). Catalysed by 3-isopropylmalate/(R)-2-methylmalate dehydratase large subunit: leuC (PNIG_a3671); 3-isopropylmalate/(R)-2-methylmalate dehydratase small subunit: leuD (PNIG_a3670). Then: (2R,3S)-3-Isopropylmalate <=> 2-Isopropylmaleate + H2O (R04001, EC 4.2.1.33). Catalysed by 3-isopropylmalate/(R)-2-methylmalate dehydratase large subunit: leuC; 3-isopropylmalate/(R)-2-methylmalate dehydratase small subunit: leuD.
3) (2R,3S)-3-Isopropylmalate => 4-Methyl-2-oxopentanoate. (2R,3S)-3-Isopropylmalate + NAD+ <=> (2S)-2-Isopropyl-3-oxosuccinate + NADH + H+ (R04426, EC 1.1.1.85). Catalysed by 3-isopropylmalate dehydrogenase: leuB (PNIG_a3672). Then: 4-Methyl-2-oxopentanoate + CO2 <=> (2S)-2-Isopropyl-3-oxosuccinate (R01652). Non-enzymatic.

Reaction sequence 5 (genes listed for only part of it)
1) Pyruvate => (R)-2-Methylmalate. Reaction R07399. No gene is listed for this step.
2) (R)-2-Methylmalate => 2-Methylmaleate. (R)-2-Methylmalate <=> 2-Methylmaleate + H2O (R03896, EC 4.2.1.35). Catalysed by 3-isopropylmalate/(R)-2-methylmalate dehydratase large subunit: leuC; 3-isopropylmalate/(R)-2-methylmalate dehydratase small subunit: leuD.
3) 2-Methylmaleate => D-erythro-3-Methylmalate. 2-Methylmaleate + H2O <=> D-erythro-3-Methylmalate (R03898, EC 4.2.1.35). Catalysed by 3-isopropylmalate/(R)-2-methylmalate dehydratase large subunit: leuC; 3-isopropylmalate/(R)-2-methylmalate dehydratase small subunit: leuD.
4) D-erythro-3-Methylmalate => 2-Oxobutanoate. 2-Oxobutanoate + CO2 + NADH + H+ <=> D-erythro-3-Methylmalate + NAD+ (R00994, EC 1.1.1.85). Catalysed by 3-isopropylmalate dehydrogenase: leuB.

Further reactions
* L-Aspartate => 4-Phospho-L-aspartate. ATP + L-Aspartate <=> ADP + 4-Phospho-L-aspartate (R00480, EC 2.7.2.4). Catalysed by aspartate kinase: lysC (PNIG_a0642), lysC (PNIG_a1612).
* 4-Phospho-L-aspartate => L-Aspartate 4-semialdehyde. L-Aspartate 4-semialdehyde + Orthophosphate + NADP+ <=> 4-Phospho-L-aspartate + NADPH + H+ (R02291, EC 1.2.1.11). Catalysed by aspartate-semialdehyde dehydrogenase: asd (PNIG_a2750), asd (PNIG_b0712).
* 2-Oxoglutarate <=> L-Glutamate. L-Alanine + 2-Oxoglutarate <=> Pyruvate + L-Glutamate (R00258, EC 2.6.1.2). Catalysed by alanine-synthesizing transaminase: alaA (PNIG_a1762).
* Links 2-Oxoglutarate + L-Phenylalanine and L-Glutamate + Phenylpyruvate. L-Phenylalanine + 2-Oxoglutarate <=> Phenylpyruvate + L-Glutamate (R00694, EC 2.6.1.1). Catalysed by aspartate aminotransferase: aspC (PNIG_a1156).
* Links 2-Oxoglutarate + L-Tyrosine and L-Glutamate + 3-(4-Hydroxyphenyl)pyruvate. L-Tyrosine + 2-Oxoglutarate <=> 3-(4-Hydroxyphenyl)pyruvate + L-Glutamate (R00734, EC 2.6.1.1). Catalysed by aspartate aminotransferase: aspC.
* 2-Oxoglutarate => Succinyl-CoA. 2-Oxoglutarate + CoA + NAD+ <=> Succinyl-CoA + CO2 + NADH + H+ (R08549, EC 1.2.1.105). Catalysed by 2-oxoglutarate dehydrogenase E1 component: sucA (PNIG_a2156); dihydrolipoyl dehydrogenase: pdhD (PNIG_a0489), pdhD (PNIG_a0919); 2-oxoglutarate dehydrogenase E2 component (dihydrolipoamide succinyltransferase): sucB (PNIG_a2155).
* 2-Oxoadipate => Glutaryl-CoA. 2-Oxoadipate + CoA + NAD+ <=> Glutaryl-CoA + CO2 + NADH + H+ (R01933, EC 1.2.1.-). Catalysed by dihydrolipoyl dehydrogenase: pdhD; 2-oxoglutarate dehydrogenase E2 component (dihydrolipoamide succinyltransferase): sucB.
* Pyruvate => Acetyl-CoA. Pyruvate + CoA + NAD+ <=> Acetyl-CoA + CO2 + NADH + H+ (R00209, EC 1.2.1.104). Catalysed by pyruvate dehydrogenase E1 component: aceE (PNIG_a0485); dihydrolipoyl dehydrogenase: pdhD; pyruvate dehydrogenase E2 component (dihydrolipoyllysine-residue acetyltransferase): pdhC (PNIG_a0488).
* 3-Methyl-2-oxobutanoic acid => 2-Methylpropanoyl-CoA. 3-Methyl-2-oxobutanoic acid + CoA + NAD+ <=> 2-Methylpropanoyl-CoA + CO2 + NADH + H+ (R01210, EC 1.2.1.25). Catalysed by 2-oxoisovalerate dehydrogenase E1 component subunit alpha: bkdA1 (PNIG_a2139); 2-oxoisovalerate dehydrogenase E1 component subunit beta: bkdA2 (PNIG_a2138); dihydrolipoyl dehydrogenase: pdhD; 2-oxoisovalerate dehydrogenase E2 component (dihydrolipoyl transacylase): bkdB (PNIG_a2137).
* 2-Oxobutanoate <=> (S)-2-Aminobutanoate. (S)-2-Aminobutanoate + 2-Oxoglutarate <=> 2-Oxobutanoate + L-Glutamate (R10991, EC 2.6.1.42). Catalysed by branched-chain amino acid aminotransferase: ilvE.
* (S)-3-Methyl-2-oxopentanoic acid => (S)-2-Methylbutanoyl-CoA. (S)-3-Methyl-2-oxopentanoic acid + CoA + NAD+ <=> (S)-2-Methylbutanoyl-CoA + CO2 + NADH + H+ (R03171, EC 1.2.1.25). Catalysed by 2-oxoisovalerate dehydrogenase E1 component subunit alpha: bkdA1; 2-oxoisovalerate dehydrogenase E1 component subunit beta: bkdA2; dihydrolipoyl dehydrogenase: pdhD; 2-oxoisovalerate dehydrogenase E2 component (dihydrolipoyl transacylase): bkdB.
* Oxaloacetate <=> L-Aspartate. L-Aspartate + 2-Oxoglutarate <=> Oxaloacetate + L-Glutamate (R00355, EC 2.6.1.1). Catalysed by aspartate aminotransferase: aspC.
* alpha-Isopropylmalate => (2R,3S)-3-Isopropylmalate. (2R,3S)-3-Isopropylmalate <=> alpha-Isopropylmalate (R10170, EC 4.2.1.33). Catalysed by 3-isopropylmalate/(R)-2-methylmalate dehydratase large subunit: leuC; 3-isopropylmalate/(R)-2-methylmalate dehydratase small subunit: leuD.
* (2R,3S)-3-Isopropylmalate => 4-Methyl-2-oxopentanoate. (2R,3S)-3-Isopropylmalate + NAD+ <=> 4-Methyl-2-oxopentanoate + CO2 + NADH + H+ (R10052, EC 1.1.1.85). Catalysed by 3-isopropylmalate dehydrogenase: leuB.
* 4-Methyl-2-oxopentanoate <=> L-Leucine. L-Leucine + 2-Oxoglutarate <=> 4-Methyl-2-oxopentanoate + L-Glutamate (R01090, EC 2.6.1.42). Catalysed by branched-chain amino acid aminotransferase: ilvE.
* 4-Methyl-2-oxopentanoate => 3-Methylbutanoyl-CoA. 4-Methyl-2-oxopentanoate + CoA + NAD+ <=> 3-Methylbutanoyl-CoA + CO2 + NADH + H+ (R01651, EC 1.2.1.25). Catalysed by 2-oxoisovalerate dehydrogenase E1 component subunit alpha: bkdA1; 2-oxoisovalerate dehydrogenase E1 component subunit beta: bkdA2; dihydrolipoyl dehydrogenase: pdhD; 2-oxoisovalerate dehydrogenase E2 component (dihydrolipoyl transacylase): bkdB.
* 2-(2'-Methylthio)ethylmalic acid <=> 3-(2'-Methylthio)ethylmalic acid (R08620, EC 4.2.1.170). Catalysed by 3-isopropylmalate/(R)-2-methylmalate dehydratase large subunit: leuC.
* Links 2-Oxo-5-methylthiopentanoic acid and Homomethionine. 2-Oxo-5-methylthiopentanoic acid + L-Amino acid <=> Homomethionine + 2-Oxo acid (R08622, EC 2.6.1.-). Catalysed by branched-chain amino acid aminotransferase: ilvE.
* 2-(3'-Methylthio)propylmalic acid <=> 3-(3'-Methylthio)propylmalic acid (R08624, EC 4.2.1.170). Catalysed by 3-isopropylmalate/(R)-2-methylmalate dehydratase large subunit: leuC.
* Links 2-Oxo-6-methylthiohexanoic acid and Dihomomethionine. 2-Oxo-6-methylthiohexanoic acid + L-Amino acid <=> Dihomomethionine + 2-Oxo acid (R08626, EC 2.6.1.-). Catalysed by branched-chain amino acid aminotransferase: ilvE.
* 2-(4'-Methylthio)butylmalic acid <=> 3-(4'-Methylthio)butylmalic acid (R08628, EC 4.2.1.170). Catalysed by 3-isopropylmalate/(R)-2-methylmalate dehydratase large subunit: leuC.
* 2-(5'-Methylthio)pentylmalic acid <=> 3-(5'-Methylthio)pentylmalic acid (R08634, EC 4.2.1.170). Catalysed by 3-isopropylmalate/(R)-2-methylmalate dehydratase large subunit: leuC.
* 2-(6'-Methylthio)hexylmalic acid <=> 3-(6'-Methylthio)hexylmalic acid (R08641, EC 4.2.1.170). Catalysed by 3-isopropylmalate/(R)-2-methylmalate dehydratase large subunit: leuC.
* 2-(7'-Methylthio)heptylmalic acid <=> 3-(7'-Methylthio)heptylmalic acid (R08645, EC 4.2.1.170). Catalysed by 3-isopropylmalate/(R)-2-methylmalate dehydratase large subunit: leuC.

This pathway is 2-Oxocarboxylic acid metabolism - Pseudoalteromonas nigrifaciens.
KEGG pathway png01210
Class: Pathway map

Modules complete in this genome
* Valine/isoleucine biosynthesis, pyruvate => valine / 2-oxobutanoate => isoleucine (M00019)
* Ornithine biosynthesis, glutamate => ornithine (M00028)
* Citrate cycle, first carbon oxidation, oxaloacetate => 2-oxoglutarate (M00010)
* Citrate cycle, second carbon oxidation, 2-oxoglutarate => oxaloacetate (M00011)
* Leucine biosynthesis, 2-oxoisovalerate => 2-oxoisocaproate (M00432)
* Pyruvate oxidation, pyruvate => acetyl-CoA (M00307)
